One subsystem of 480.345 (emmamglass/PATHGENN), a genome-scale metabolic model of Moraxella catarrhalis: 20 reactions and 11 genes.
The model file names no subsystems; reactions are grouped by the subsystem or pathway that their identifiers have in BiGG, VMH, KEGG or MetaCyc, so a group may be only a fragment of its pathway.
Identifiers like mcs:DR90_540 are KEGG genes, often of other species, which seem to stand in for this genome's matching genes.

- Lecithin + H2O <-> 2-Lysolecithin + Fatty acid + H+ in the cytosol. Phosphatidylcholine 2-acylhydrolase (EC 3.1.1.4), encoded by mcs:DR90_540.
- H2O + 2-Lysolecithin <-> Carboxylic acid + H+ + Glycerophosphocholine in the cytosol. 2-Lysophosphatidylcholine Acylhydrolase (EC 3.1.1.5), encoded by magq:MGMAQ_0930.
- ps_BS + H2O <-> 2-Acyl-sn-glycero-3-phosphoserine + Carboxylic acid + H+ in the cytosol. Phosphatidylserine 1-acylhydrolase (EC 3.1.1.32), encoded by mcs:DR90_540.
- Phosphatidylethanolamine + H2O <-> L-2-Lysophosphatidylethanolamine + Carboxylic acid + H+ in the cytosol. Phosphatidylethanolamine 2-acylhydrolase (EC 3.1.1.4), encoded by mcs:DR90_540.
- H2O + Phosphatidylethanolamine <-> L-1-Lysophosphatidylethanolamine + Carboxylic acid + H+ in the cytosol. Phosphatidylethanolamine 1-acylhydrolase (EC 3.1.1.32), encoded by mcs:DR90_540.
- L-1-Lysophosphatidylethanolamine + H2O <-> Carboxylic acid + H+ + Glycerophosphoethanolamine in the cytosol. L-2-Lysophosphatidylethanolamine aldehydohydrolase (EC 3.1.1.5), encoded by magq:MGMAQ_0930.
- H2O + L-2-Lysophosphatidylethanolamine <-> Carboxylic acid + H+ + Glycerophosphoethanolamine in the cytosol. 1-Acyl-sn-glycero-3-phosphoethanolamine aldehydohydrolase (EC 3.1.1.5), encoded by magq:MGMAQ_0930.
- Glycerophosphoethanolamine + H2O -> Aminoethanol + H+ + Glycerol-3-phosphate in the cytosol. Glycerophosphodiester phosphodiesterase (Glycerophosphoethanolamine) (EC 3.1.4.2, 3.1.4.46), encoded by glp:Glo7428_3320.
- Glycerol-3-phosphate + NAD <-> NADH + H+ + Glycerone-phosphate in the cytosol. 1.1.1.8-RXN (EC 1.1.1.94), encoded by mct:MCR_0836.
- NADP + Glycerol-3-phosphate <-> NADPH + H+ + Glycerone-phosphate in the cytosol. Glycerol-3-Phosphate Dehydrogenase (Nad(P)+)-(Nadp) (EC 1.1.1.94), encoded by mct:MCR_0836.
- Glycerol-3-phosphate + CDP-diacylglycerol <-> CMP + H+ + Phosphatidylglycerophosphate in the cytosol. CDPdiacylglycerol:sn-glycerol-3-phosphate 3-phosphatidyltransferase (EC 2.7.8.5), encoded by mct:MCR_1649.
- Phosphatidylglycerophosphate + H2O <-> Phosphate + Phosphatidylglycerol in the cytosol. Phosphatidylglycerophosphate phosphohydrolase (EC 3.1.3.27), encoded by mcat:MC25239_01707.
- 2 Phosphatidylglycerol <-> Glycerol + Cardiolipin in the cytosol. cardiolipin synthase (EC 2.7.8.-), encoded by rpon:G3256_03610.
- H2O + Phosphatidylethanolamine <-> H+ + Aminoethanol + 1,2-diacyl-sn-glycerol 3-phosphate in the cytosol. Phosphatidylethanolamine phosphatidohydrolase (EC 3.1.4.4), encoded by pfg:AB870_00235.
- CTP + 1,2-diacyl-sn-glycerol 3-phosphate <-> PPi + CDP-diacylglycerol in the cytosol. CTP:phosphatidate cytidyltransferase (EC 2.7.7.41), encoded by mct:MCR_0542.
- H2O + Lecithin <-> H+ + Choline + 1,2-diacyl-sn-glycerol 3-phosphate in the cytosol. Phosphatidylcholine phosphatidohydrolase (EC 3.1.4.4), encoded by pfg:AB870_00235.
- Glycerophosphocholine + H2O -> Choline + H+ + Glycerol-3-phosphate in the cytosol. Sn-Glycero-3-Phosphocholine Glycerophosphohydrolase (EC 3.1.4.2, 3.1.4.46), encoded by glp:Glo7428_3320.
- H2O + 3-Lysolecithin <-> H+ + Glycerophosphocholine + Fatty acid in the cytosol. 2-Acyl-sn-glycero-3-phosphocholine acylhydrolase (EC 3.1.1.5), encoded by magq:MGMAQ_0930.
- H2O + Lecithin <-> 3-Lysolecithin + H+ + Fatty acid in the cytosol. Phosphatidylcholine 1-acylhydrolase (EC 3.1.1.32), encoded by mcs:DR90_540.
- H+ + ps_BS <-> CO2 + Phosphatidylethanolamine in the cytosol. Phsophatidyl-L-serine carboxy-lyase (EC 4.1.1.65), encoded by lbl:LBL_1850 or mct:MCR_0158.

Genes: mcs:DR90_540, lbl:LBL_1850, mct:MCR_0158, rpon:G3256_03610, mcat:MC25239_01707, mct:MCR_0836, glp:Glo7428_3320, mct:MCR_1649, mct:MCR_0542, magq:MGMAQ_0930, pfg:AB870_00235

Subsystem: Glycerophospholipid metabolism